Pyrimidine metabolism in an organism or community that the file does not name
Subsystem of W294_S159.asm1 (Gibbons-Lab/2023_cdiff_venturelli), a genome-scale metabolic model of an organism or community that the file does not name. It holds 22 reactions and 11 genes.
The model file names no subsystems; reactions are grouped by the subsystem or pathway that their identifiers have in BiGG, VMH, KEGG or MetaCyc, so a group may be only a fragment of its pathway.

reaction | equation | compartment | EC | gene rule | PMID
DATUP: DATP:uridine 5'-phosphotransferase | DATP + Uridine → DADP + H+ + UMP | cytosol | 2.7.1.48 | W294_S159_k141_58_49 | -
DCMPDA: DCMP deaminase | DCMP + H2O + H+ → DUMP + Ammonium | cytosol | 3.5.4.12 | W294_S159_k141_147_62 or W294_S159_k141_66_34 | -
TMDS3: Thymidylate synthase (FAD dependent) | DUMP + H+ + 5,10-Methylenetetrahydrofolate + Nicotinamide adenine dinucleotide phosphate - reduced → DTMP + Nicotinamide adenine dinucleotide phosphate + 5,6,7,8-Tetrahydrofolate | cytosol | 2.1.1.148 | W294_S159_k141_98_5 | -
DGTUP: DGTP:uridine 5'-phosphotransferase | DGTP + Uridine → DGDP + H+ + UMP | cytosol | 2.7.1.48 | W294_S159_k141_58_49 | -
DHPD: Dihydropyrimidinase | 5,6-dihydrouracil + H2O → N-Carbamoyl-beta-alanine + H+ | cytosol | 3.5.2.2 | W294_S159_k141_137_6 or W294_S159_k141_177_108 or W294_S159_k141_85_2 | -
BUPN: Beta-ureidopropionase | N-Carbamoyl-beta-alanine + H2O + 2 H+ → Beta-Alanine + CO2 + Ammonium | cytosol | 3.5.1.6 | W294_S159_k141_58_102 | -
DTTUP: DTTP:uridine 5'-phosphotransferase | DTTP + Uridine → DTDP + H+ + UMP | cytosol | 2.7.1.48 | W294_S159_k141_58_49 | -
PYNP1: Pyrimidine-nucleoside phosphorylase (cytosine) | Cytosine + Alpha-D-Ribose 1-phosphate ⇌ Cytidine + Phosphate | cytosol | 2.4.2.2 | W294_S159_k141_206_79 | -
DATCY: DATP:cytidine 5'-phosphotransferase | Cytidine + DATP → CMP + DADP + H+ | cytosol | 2.7.1.48 | W294_S159_k141_58_49 | -
DCTCP: DCTP:cytidine 5'-phosphotransferase | Cytidine + DCTP → CMP + DCDP + H+ | cytosol | 2.7.1.48 | W294_S159_k141_58_49 | -
DGTCY: DGTP:cytidine 5'-phosphotransferase | Cytidine + DGTP → CMP + DGDP + H+ | cytosol | 2.7.1.48 | W294_S159_k141_58_49 | -
DTTGY: DTTP:cytidine 5'-phosphotransferase | Cytidine + DTTP → CMP + DTDP + H+ | cytosol | 2.7.1.48 | W294_S159_k141_58_49 | -
DUTCP: DUTP:cytidine 5'-phosphotransferase | Cytidine + DUTP ⇌ CMP + DUDP + H+ | cytosol | 2.7.1.48 | W294_S159_k141_58_49 | -
ITCY: ITP:cytidine 5'-phosphotransferase | Cytidine + ITP → CMP + H+ + IDP | cytosol | 2.7.1.48 | W294_S159_k141_58_49 | -
PYK5: Pyruvate kinase(5) | H+ + IDP + Phosphoenolpyruvate → ITP + Pyruvate | cytosol | 2.7.1.40 | W294_S159_k141_119_16 | -
URIK3: Uridine kinase (ITP:Uridine) | ITP + Uridine → H+ + IDP + UMP | cytosol | 2.7.1.48 | W294_S159_k141_58_49 | -
UTCY: UTP:cytidine 5'-phosphotransferase | Cytidine + UTP → CMP + H+ + UDP | cytosol | 2.7.1.48 | W294_S159_k141_58_49 | -
RNTR3_2 | CTP + Reduced FMN → DCTP + FMN C17H19N4O9P + H2O | cytosol | - | W294_S159_k141_207_2 | -
DCTUP: DCTP:uridine 5'-phosphotransferase | DCTP + Uridine → DCDP + H+ + UMP | cytosol | 2.7.1.48 | W294_S159_k141_58_49 | -
RNTR4_2 | Reduced FMN + UTP → DUTP + FMN C17H19N4O9P + H2O | cytosol | - | W294_S159_k141_207_2 | -
DUTUP: DUTP:uridine 5'-phosphotransferase | DUTP + Uridine → DUDP + H+ + UMP | cytosol | 2.7.1.48 | W294_S159_k141_58_49 | -
UTUP: UTP:uridine 5'-phosphotransferase | Uridine + UTP → H+ + UDP + UMP | cytosol | 2.7.1.48 | W294_S159_k141_58_49 | -